# Streptomycin biosynthesis - Staphylococcus aureus subsp. aureus FDAARGOS_5
KEGG pathway sauf00521
Organism: Staphylococcus aureus subsp. aureus FDAARGOS_5 (Prokaryotes > Bacteria > Bacilli > Staphylococcus)
The steps and any description are KEGG's general ones. This genome's genes are matched to them by orthology.
Class: Metabolism > Biosynthesis of other secondary metabolites

[Reactions]
D-Glucose 1-phosphate <=> D-Glucose 6-phosphate (R08639, EC 5.4.2.2). Catalysed by phosphoglucomutase: X998_2473.
1D-myo-Inositol 3-phosphate => myo-Inositol. 1D-myo-Inositol 3-phosphate + H2O <=> myo-Inositol + Orthophosphate (R01187, EC 3.1.3.25). Catalysed by myo-inositol-1(or 4)-monophosphatase: X998_1105, X998_2292.
D-Glucose => D-Glucose 6-phosphate. ATP + D-Glucose <=> ADP + D-Glucose 6-phosphate (R00299, EC 2.7.1.2). Catalysed by glucokinase: X998_1573.
